Chondroitin / heparan sulfate biosynthesis in Mus musculus
Subsystem of all_models_refined (auz107/DS_Lab), a genome-scale metabolic model of Mus musculus. It holds 45 reactions and 43 genes.

1. UDP-D-galactose:D-xylose galactosyltransferase, Golgi apparatus
   UDPgalactose + Xyl-L-Ser (protein) => H+ + Gal-Xyl-L-Ser (protein) + UDP C9H11N2O12P2  (Golgi apparatus)
   Genes: B4galt7

2. UDP-D-galactose:galactosylxylose galactosyltransferase, Golgi apparatus, EC 2.4.1.134
   Gal-Xyl-L-Ser (protein) + UDPgalactose => H+ + (Gal)2-Xyl-L-Ser (protein) + UDP C9H11N2O12P2  (Golgi apparatus)
   Genes: B3galt6

3. UDP-D-glucuronate:galactosylgalactosylxylose glucuronosyltransferase, Golgi apparatus
   (Gal)2-Xyl-L-Ser (protein) + UDP-D-glucuronate => cs,hs_linkage + H+ + UDP C9H11N2O12P2  (Golgi apparatus)
   Genes: (B3gat1) or (B3gat2) or (B3gat1) or (B3gat3)

4. UDPGal-chondroitin acetylgalactosaminyltransferase I, Golgi
   cs,hs_linkage + UDP-N-acetyl-D-galactosamine => Chondroitin sulfate precursor (GalNAc-GlcA-(Gal)2-Xyl-L-Ser (protein)) + H+ + UDP C9H11N2O12P2  (Golgi apparatus)
   Genes: (Csgalnact1) or (Csgalnact2)

5. Chondroitin 4-sulfotransferase, Golgi apparatus
   Chondroitin sulfate precursor (GalNAc-GlcA-(Gal)2-Xyl-L-Ser (protein)) + 2 3'-Phosphoadenylyl sulfate => cs_a,b,e_pre1 + 2 H+ + 2 Adenosine 3',5'-bisphosphate  (Golgi apparatus)
   Genes: (Chst14) or (Chst11) or (Chst13) or (Chst12)

6. Chondroitin glucuronyltransferase II, Golgi apparatus
   cs_a,b,e_pre1 + UDP-D-glucuronate => cs_a,b_pre2 + H+ + UDP C9H11N2O12P2  (Golgi apparatus)
   Genes: (54480) or (Chsy3) or (Chpf) and (Chsy1)

7. Uridine diphosphoacetylgalactosamine-chondroitin acetylgalactosaminyltransferase II, Golgi
   cs_a,b_pre2 + UDP-N-acetyl-D-glucosamine => cs_a,b_pre3 + H+ + UDP C9H11N2O12P2  (Golgi apparatus)
   Genes: (Csgalnact1) or (Chpf) and (Chsy1) or (Csgalnact2) or (Chsy3)

8. Chondroitin-glucuronate 5-epimerase
   cs_a,b_pre3 => Chondroitin sulfate B (IdoA2S-GalNAc4S), precursor 4  (Golgi apparatus)

9. Chondroitin 4-sulfotransferase, Golgi apparatus
   Chondroitin sulfate B (IdoA2S-GalNAc4S), precursor 4 + 3'-Phosphoadenylyl sulfate => Chondroitin sulfate B (IdoA2S-GalNAc4s), precursor 5 + H+ + Adenosine 3',5'-bisphosphate  (Golgi apparatus)
   Genes: (Chst13) or (Chst14) or (Chst11) or (Chst12)

10. Uronyl 2-sulfotransferase, Golgi
   Chondroitin sulfate B (IdoA2S-GalNAc4s), precursor 5 + 3'-Phosphoadenylyl sulfate => Chondroitin sulfate B / dermatan sulfate (IdoA2S-GalNAc4S) proteoglycan + H+ + Adenosine 3',5'-bisphosphate  (Golgi apparatus)
   Genes: Ust

11. Chondroitin 4-sulfotransferase, Golgi apparatus
   cs_a,b_pre3 + 3'-Phosphoadenylyl sulfate => Chondroitin sulfate A (GalNAc4S-GlcA) proteoglycan + H+ + Adenosine 3',5'-bisphosphate  (Golgi apparatus)
   Genes: (Chst14) or (Chst11) or (Chst13) or (Chst12)

12. Chondroitin 6-sulfotransferase, Golgi apparatus
   cs_a,b,e_pre1 + 2 3'-Phosphoadenylyl sulfate => Chondroitin sulfate E (GalNAc4,6diS-GlcA), precursor 2 + 2 H+ + 2 Adenosine 3',5'-bisphosphate  (Golgi apparatus)
   Genes: Chst7

13. Chondroitin glucuronyltransferase II, Golgi apparatus
   Chondroitin sulfate E (GalNAc4,6diS-GlcA), precursor 2 + UDP-D-glucuronate => Chondroitin sulfate E (GalNAc4,6diS-GlcA), precursor 3 + H+ + UDP C9H11N2O12P2  (Golgi apparatus)
   Genes: (54480) or (Chsy3) or (Chpf) and (Chsy1)

14. Uridine diphosphoacetylgalactosamine-chondroitin acetylgalactosaminyltransferase II, Golgi
   Chondroitin sulfate E (GalNAc4,6diS-GlcA), precursor 3 + UDP-N-acetyl-D-glucosamine => Chondroitin sulfate E (GalNAc4,6diS-GlcA), precursor 4 + H+ + UDP C9H11N2O12P2  (Golgi apparatus)
   Genes: (Csgalnact2) or (Csgalnact1) or (Chsy3) or (Chpf) and (Chsy1)

15. Chondroitin 4-sulfotransferase, Golgi apparatus
   Chondroitin sulfate E (GalNAc4,6diS-GlcA), precursor 4 + 3'-Phosphoadenylyl sulfate => Chondroitin sulfate E (GalNAc4,6diS-GlcA), precursor 5a + H+ + Adenosine 3',5'-bisphosphate  (Golgi apparatus)
   Genes: (Chst14) or (Chst11) or (Chst13) or (Chst12)

16. Chondroitin 6-sulfotransferase, Golgi apparatus
   Chondroitin sulfate E (GalNAc4,6diS-GlcA), precursor 5a + 3'-Phosphoadenylyl sulfate => Chondroitin sulfate E (GalNAc4,6diS-GlcA) proteoglycan + H+ + Adenosine 3',5'-bisphosphate  (Golgi apparatus)
   Genes: Chst7

17. Chondroitin 6-sulfotransferase, Golgi apparatus
   Chondroitin sulfate E (GalNAc4,6diS-GlcA), precursor 4 + 3'-Phosphoadenylyl sulfate => Chondroitin sulfate E (GalNAc4,6diS-GlcA), precursor 5b + H+ + Adenosine 3',5'-bisphosphate  (Golgi apparatus)
   Genes: (Chst3) or (Chst7)

18. Chondroitin 4-sulfotransferase, Golgi apparatus
   Chondroitin sulfate E (GalNAc4,6diS-GlcA), precursor 5b + 3'-Phosphoadenylyl sulfate => Chondroitin sulfate E (GalNAc4,6diS-GlcA) proteoglycan + H+ + Adenosine 3',5'-bisphosphate  (Golgi apparatus)

19. Chondroitin 6-sulfotransferase, Golgi apparatus
   Chondroitin sulfate precursor (GalNAc-GlcA-(Gal)2-Xyl-L-Ser (protein)) + 2 3'-Phosphoadenylyl sulfate => cs_c,d,e_pre1 + 2 H+ + 2 Adenosine 3',5'-bisphosphate  (Golgi apparatus)
   Genes: (Chst3) or (Chst7)

20. Chondroitin glucuronyltransferase II, Golgi apparatus
   cs_c,d,e_pre1 + UDP-D-glucuronate => Chondroitin sulfate C (GalNAc6S-GlcA), precursor 2 + H+ + UDP C9H11N2O12P2  (Golgi apparatus)
   Genes: (54480) or (Chsy3) or (Chpf) and (Chsy1)

21. Uridine diphosphoacetylgalactosamine-chondroitin acetylgalactosaminyltransferase II, Golgi
   Chondroitin sulfate C (GalNAc6S-GlcA), precursor 2 + UDP-N-acetyl-D-glucosamine => Chondroitin sulfate C (GalNAc6S-GlcA), precursor 3 + H+ + UDP C9H11N2O12P2  (Golgi apparatus)
   Genes: (Csgalnact1) or (Chpf) and (Chsy1) or (Csgalnact2) or (Chsy3)

22. Chondroitin 6-sulfotransferase, Golgi apparatus
   Chondroitin sulfate C (GalNAc6S-GlcA), precursor 3 + 3'-Phosphoadenylyl sulfate => Chondroitin sulfate C (GalNAc6S-GlcA) proteoglycan + H+ + Adenosine 3',5'-bisphosphate  (Golgi apparatus)
   Genes: (Chst3) or (Chst7)

23. Chondroitin 2-sulfotransferase, Golgi
   cs_c,d,e_pre1 + 3'-Phosphoadenylyl sulfate => Chondroitin sulfate D (GlcNAc6S-GlcA2S) precursor 2 + H+ + Adenosine 3',5'-bisphosphate  (Golgi apparatus)
   Genes: Ust

24. Chondroitin glucuronyltransferase II, Golgi apparatus
   Chondroitin sulfate D (GlcNAc6S-GlcA2S) precursor 2 + UDP-D-glucuronate => Chondroitin sulfate D (GlcNAc6S-GlcA2S), precursor 3 + H+ + UDP C9H11N2O12P2  (Golgi apparatus)
   Genes: (54480) or (Chsy3) or (Chpf) and (Chsy1)

25. Uridine diphosphoacetylgalactosamine-chondroitin acetylgalactosaminyltransferase II, Golgi
   Chondroitin sulfate D (GlcNAc6S-GlcA2S), precursor 3 + UDP-N-acetyl-D-glucosamine => Chondroitin sulfate D (GlcNAc6S-GlcA2S), precursor 4 + H+ + UDP C9H11N2O12P2  (Golgi apparatus)
   Genes: (Csgalnact1) or (Chpf) and (Chsy1) or (Csgalnact2) or (Chsy3)

26. Chondroitin 6-sulfotransferase, Golgi apparatus
   Chondroitin sulfate D (GlcNAc6S-GlcA2S), precursor 4 + 3'-Phosphoadenylyl sulfate => Chondroitin sulfate D (GlcNAc6S-GlcA2S), precursor 5 + H+ + Adenosine 3',5'-bisphosphate  (Golgi apparatus)
   Genes: (Chst3) or (Chst7)

27. Chondroitin 2-sulfotransferase, Golgi
   Chondroitin sulfate D (GlcNAc6S-GlcA2S), precursor 5 + 3'-Phosphoadenylyl sulfate => Chondroitin sulfate D (GlcNAc6S-GlcA2S) proteoglycan + H+ + Adenosine 3',5'-bisphosphate  (Golgi apparatus)
   Genes: Ust

28. Chondroitin 4-sulfotransferase, Golgi apparatus
   cs_c,d,e_pre1 + 2 3'-Phosphoadenylyl sulfate => Chondroitin sulfate E (GalNAc4,6diS-GlcA), precursor 2 + 2 H+ + 2 Adenosine 3',5'-bisphosphate  (Golgi apparatus)

29. Alpha-N-acetylglucosaminyltransferase I, Golgi apparatus
   cs,hs_linkage + UDP-N-acetyl-D-glucosamine => H+ + Heparan sulfate, precursor 1 + UDP C9H11N2O12P2  (Golgi apparatus)
   Genes: (Extl3) or (Extl2)

30. Heparan glucuronyltransferase II
   Heparan sulfate, precursor 1 + UDP-D-glucuronate => H+ + Heparan sulfate, precursor 2 + UDP C9H11N2O12P2  (Golgi apparatus)
   Genes: (Ext1 and Ext2) or (Ext1 and Ext2)

31. Alpha-N-acetylglucosaminyltransferase II
   Heparan sulfate, precursor 2 + UDP-N-acetyl-D-glucosamine => H+ + Heparan sulfate, precursor 3 + UDP C9H11N2O12P2  (Golgi apparatus)
   Genes: (Ext1 and Ext2) or (Extl3) or (Ext1 and Ext2) or (Extl1)

32. Heparan glucuronyltransferase II
   Heparan sulfate, precursor 3 + UDP-D-glucuronate => H+ + Heparan sulfate, precursor 4 + UDP C9H11N2O12P2  (Golgi apparatus)
   Genes: (Ext1 and Ext2) or (Ext1 and Ext2)

33. Alpha-N-acetylglucosaminyltransferase II
   Heparan sulfate, precursor 4 + UDP-N-acetyl-D-glucosamine => H+ + Heparan sulfate, precursor 5 + UDP C9H11N2O12P2  (Golgi apparatus)
   Genes: (Ext1 and Ext2) or (Extl3) or (Ext1 and Ext2) or (Extl1)

34. Heparan glucuronyltransferase II
   Heparan sulfate, precursor 5 + UDP-D-glucuronate => H+ + Heparan sulfate, precursor 6 + UDP C9H11N2O12P2  (Golgi apparatus)
   Genes: (Ext1 and Ext2) or (Ext1 and Ext2)

35. Alpha-N-acetylglucosaminyltransferase II
   Heparan sulfate, precursor 6 + UDP-N-acetyl-D-glucosamine => H+ + Heparan sulfate, precursor 7 + UDP C9H11N2O12P2  (Golgi apparatus)
   Genes: (Ext1 and Ext2) or (Extl3) or (Ext1 and Ext2) or (Extl1)

36. Heparan glucuronyltransferase II
   Heparan sulfate, precursor 7 + UDP-D-glucuronate => H+ + Heparan sulfate, precursor 8 + UDP C9H11N2O12P2  (Golgi apparatus)
   Genes: (Ext1 and Ext2) or (Ext1 and Ext2)

37. Alpha-N-acetylglucosaminyltransferase II
   Heparan sulfate, precursor 8 + UDP-N-acetyl-D-glucosamine => H+ + Heparan sulfate, precursor 9 + UDP C9H11N2O12P2  (Golgi apparatus)
   Genes: (Ext1 and Ext2) or (Extl3) or (Ext1 and Ext2) or (Extl1)

38. GlcNAc N-deacetylase / N-sulfotransferase
   4 H2O + Heparan sulfate, precursor 9 + 4 3'-Phosphoadenylyl sulfate => 4 Acetate + 4 H+ + Heparan sulfate, precursor 10 + 4 Adenosine 3',5'-bisphosphate  (Golgi apparatus)
   Genes: (Ndst4) or (Ndst1) or (Ndst3) or (Ndst2)

39. Heparosan-N-sulfate-glucuronate 5-epimerase
   Heparan sulfate, precursor 10 => Heparan sulfate, precursor 11  (Golgi apparatus)
   Genes: Glce

40. Uronyl 2-sulfotransferase, Golgi
   Heparan sulfate, precursor 11 + 2 3'-Phosphoadenylyl sulfate => 2 H+ + Heparan sulfate, precursor 12 + 2 Adenosine 3',5'-bisphosphate  (Golgi apparatus)
   Genes: Hs2st1

41. Heparan sulfate 6-sulfotransferase, Golgi apparatus
   Heparan sulfate, precursor 12 + 3 3'-Phosphoadenylyl sulfate => 3 H+ + Heparan sulfate, precursor 13 + 3 Adenosine 3',5'-bisphosphate  (Golgi apparatus)
   Genes: (Hs6st3) or (Hs6st1) or (Hs6st2) or (Hs6st2)

42. Heparin-glucosamine 3-O-sulfotransferase
   Heparan sulfate, precursor 13 + 3'-Phosphoadenylyl sulfate => H+ + Heparan sulfate, precursor 14 + Adenosine 3',5'-bisphosphate  (Golgi apparatus)
   Genes: (Hs3st1) or (Hs3st4) or (Hs3st5)

43. Heparin-glucosamine 3-O-sulfotransferase
   Heparan sulfate, precursor 14 + 3'-Phosphoadenylyl sulfate => H+ + Heparan sulfate, precursor 15 + Adenosine 3',5'-bisphosphate  (Golgi apparatus)
   Genes: (Hs3st2) or (Hs3st4) or (Hs3st5)

44. Heparin-glucosamine 3-O-sulfotransferase
   Heparan sulfate, precursor 15 + 3'-Phosphoadenylyl sulfate => H+ + Heparan sulfate proteoglycan + Adenosine 3',5'-bisphosphate  (Golgi apparatus)
   Genes: (Hs3st4) or (9952) or (Hs3st3a1) or (Hs3st3b1) or (9954) or (Hs3st6)

45. UDP-xylose:protein xylosyltransferase, endoplasmic reticulum
   Ser__Gly/Ala__X__Gly + UDP-D-xylose => H+ + UDP C9H11N2O12P2 + Xyl-L-Ser (protein)  (endoplasmic reticulum)
   Genes: (Xylt1) or (Xylt2)

Genes: Csgalnact1, Csgalnact2, Chpf, Chsy1, Chsy3, B3galt6, B4galt7, Glce, 54480, Ext1, Ext2, B3gat1, B3gat2, B3gat3, Ndst4, Ndst1, Ndst3, Ndst2, Extl3, Extl2, Extl1, Ust, Hs2st1, Hs3st1, Hs3st4, Hs3st5, Hs3st2, 9952, Hs3st3a1, Hs3st3b1, 9954, Hs3st6, Chst14, Chst11, Chst13, Chst12, Chst3, Chst7, Hs6st3, Hs6st1, Hs6st2, Xylt1, Xylt2